One subsystem of Gut microbiome atlas model msp_0040, a genome-scale metabolic model of Bacteroides massiliensis (metagenomic species pangenome msp_0040): 7 reactions.
The model file names no subsystems; reactions are grouped by the subsystem or pathway that their identifiers have in BiGG, VMH, KEGG or MetaCyc, so a group may be only a fragment of its pathway.

- H2O + S-Formylglutathione → GSH + Formate + H+ in the cytosol. S-Formylglutathione hydrolase (EC 3.1.2.12), no gene assigned.
- H2O + Formylmethanofuran ⇌ Formate + Methanofuran in the cytosol. rxn07849 (EC 1.2.99.5), no gene assigned.
- D-arabino-6-Phospho-hex-3-ulose ⇌ D-fructose-6-phosphate in the cytosol. rxn03644 (EC 5.-.-.-), no gene assigned.
- ATP + D-fructose-6-phosphate → ADP + D-fructose-1,6-bisphosphate in the cytosol. ATP:D-fructose-6-phosphate 1-phosphotransferase (EC 2.7.1.11), no gene assigned.
- H2O + D-fructose-1,6-bisphosphate → Phosphate + H+ + D-fructose-6-phosphate in the cytosol. D-Fructose-1,6-bisphosphate 1-phosphohydrolase (EC 3.1.3.11), no gene assigned.
- D-fructose-1,6-bisphosphate ⇌ Glycerone-phosphate + Glyceraldehyde3-phosphate in the cytosol. D-Fructose-1,6-bisphosphate D-glyceraldehyde-3-phosphate-lyase (EC 4.1.2.13), no gene assigned.
- Coenzyme F420 + H2 → Reduced coenzyme F420 in the cytosol. Hydrogen:(acceptor) oxidoreductase (EC 1.12.98.1), no gene assigned.

Subsystem: Methane metabolism